SRR9205943.asm1 (Gibbons-Lab/2021_microbiome_course_data): Lysine biosynthesis
Organism: an organism or community that the file does not name
5 reactions and 4 genes.
The model file names no subsystems; reactions are grouped by the subsystem or pathway that their identifiers have in BiGG, VMH, KEGG or MetaCyc, so a group may be only a fragment of its pathway.

1. Dihydrodipicolinate reductase (NADH) reversible (DHDPRx_r), EC 1.3.1.26
   2,3-Dihydrodipicolinate + H+ + NADH -> NAD+ + 2,3,4,5-Tetrahydrodipicolinate  (cytosol)
   Genes: k141_708_7
   MetaNetX MNXR134417

2. L-2,3,4,5-tetrahydrodipicolinate N2-acetyltransferase (THPAT), EC 2.3.1.-, 2.3.1.89
   Acetyl-CoA + H2O + 2,3,4,5-Tetrahydrodipicolinate <-> CoA + N-Acetyl-L-2-amino-6-oxopimelate  (cytosol)
   Genes: k141_328_28
   Rhea 13085, 13086; KEGG R04364; MetaNetX MNXR95864

3. E N-acetyl-L,L-diaminopimelate aminotransferase (ADAPAT), EC 2.6.1.-
   L-Glutamate + N-Acetyl-L-2-amino-6-oxopimelate <-> 2-Oxoglutarate + N6-Acetyl-LL-2,6-diaminoheptanedioate  (cytosol)
   Genes: k141_83_9
   Rhea 25315, 25316; KEGG R04467; MetaNetX MNXR95434

4. AACT
   Acetyl-CoA + 2-Oxoglutarate + H2O + 2 H+ <-> CoA + 2 Hydroxybutane 1 2 4 tricarboxylate C7H7O7  (cytosol)
   Genes: k141_199_4

5. HICITD
   Homoisocitrate C7H7O7 + NAD+ <-> 2 Oxoadipate + CO2 + 3 H+ + NADH  (cytosol)
   Genes: k141_199_4

Genes: k141_199_4, k141_83_9, k141_708_7, k141_328_28